Reactions with no subsystem in an organism or community that the file does not name (part 3 of 3)
Subsystem of allOutput (diCenzo-GC/S_meliloti_pSymA_swapping), a genome-scale metabolic model of an organism or community that the file does not name. It holds 453 reactions and 378 genes.

reaction | equation | compartment | EC | gene rule | PMID
glycerol-3-phosphate acyltransferase (C12:0) | Glycerol-3-phosphate + Dodecanoyl-ACP => ACP + 1-dodecanoyl-sn-glycerol 3-phosphate | cytosol | 2.3.1.15 | (smc01362 and smc01784) or ((smc01362 and smc01784)) | -
1-tetradecanoyl-sn-glycerol 3-phosphate O-acyltransferase (n-C12:0) | Dodecanoyl-ACP + 1-dodecanoyl-sn-glycerol 3-phosphate => ACP + 1,2-didodecanoyl-sn-glycerol 3-phosphate | cytosol | 2.3.1.51 | (smc02158 or smc01116) or ((smc02158 or smc01116)) | -
diacylglycerol kinase (n-C12:0) | ATP + 1,2-Diacyl-sn-glycerol didodecanoyl <=> ADP + 1,2-didodecanoyl-sn-glycerol 3-phosphate | cytosol | 2.7.1.107 | smc04213 or smc04213 | -
CDP-diacylglycerol synthetase (n-C12:0) | CTP + 1,2-didodecanoyl-sn-glycerol 3-phosphate <=> PPi + CDP-1,2-didodecanoylglycerol | cytosol | 2.7.7.41 | (smc02157 or smc02096) or ((smc02157 or smc02096)) | -
Phosphatidylglycerol synthase (n-C12:0) | Glycerol-3-phosphate + CDP-1,2-didodecanoylglycerol <=> CMP + Phosphatidylglycerophosphate didodecanoyl | cytosol | 2.7.8.5 | (smc02159 or smc00601) or ((smc02159 or smc00601)) | -
phosphatidylglycerol phosphate phosphatase (n-C14:0) | H2O + Phosphatidylglycerophosphate didodecanoyl => H+ + Phosphate + Phosphatidylglycerol didodecanoyl | cytosol | 3.1.3.27 | smc04406 or (smc04406) | -
Phosphatidylserine syntase (n-C12:0) | L-Serine + CDP-1,2-didodecanoylglycerol => H+ + CMP + phosphatidylserine didodecanoyl | cytosol | 2.7.8.8 | smc00552 or (smc00552 or (Annotated_BL225C.CDS.4598)) | -
Phosphatidylserine decarboxylase (n-C12:0) | 2 H+ + phosphatidylserine didodecanoyl <=> CO2 + phosphatidylethanolamine didodecanoyl | cytosol | 4.1.1.65 | smc00551 or (smc00551) | -
Lysophospholipase L1 (2-acylglycerophosphotidate, n-C12:0) (periplasm) | H2O + 1-dodecanoyl-sn-glycerol 3-phosphate <=> H+ + Glycerol-3-phosphate + ddca | cytosol | 3.1.1.5 | (smc04041 or smc02818) or ((smc04041 or smc02818)) | -
glycerol-3-phosphate acyltransferase (C14:0) | Glycerol-3-phosphate + Myristoyl-ACP => ACP + 1-tetradecanoyl-sn-glycerol 3-phosphate | cytosol | 2.3.1.15 | (smc01362 and smc01784) or ((smc01362 and smc01784)) | -
Lysophospholipase L1 (2-acylglycerophosphotidate, n-C14:0) (periplasm) | H2O + 1-tetradecanoyl-sn-glycerol 3-phosphate <=> H+ + Glycerol-3-phosphate + Myristic acid | cytosol | 3.1.1.5 | (smc04041 or smc02818) or ((smc04041 or smc02818)) | -
glycerol-3-phosphate acyltransferase (C14:1) | Glycerol-3-phosphate + Tetradecenoyl-ACP => ACP + 1-tetradec-7-enoyl-sn-glycerol 3-phosphate | cytosol | 2.3.1.15 | (smc01362 and smc01784) or ((smc01362 and smc01784)) | -
1-tetradec-7-enoyl-sn-glycerol 3-phosphate O-acyltransferase (n-C14:1) | Tetradecenoyl-ACP + 1-tetradec-7-enoyl-sn-glycerol 3-phosphate => ACP + 1,2-ditetradec-7-enoyl-sn-glycerol 3-phosphate | cytosol | 2.3.1.51 | (smc02158 or smc01116) or ((smc02158 or smc01116)) | -
diacylglycerol kinase (n-C14:1) | ATP + 1,2-Diacyl-sn-glycerol ditetradec-7-enoyl <=> ADP + 1,2-ditetradec-7-enoyl-sn-glycerol 3-phosphate | cytosol | 2.7.1.107 | smc04213 or smc04213 | -
CDP-diacylglycerol synthetase (n-C14:1) | CTP + 1,2-ditetradec-7-enoyl-sn-glycerol 3-phosphate <=> PPi + CDP-1,2-ditetradec-7-enoylglycerol | cytosol | 2.7.7.41 | (smc02157 or smc02096) or ((smc02157 or smc02096)) | -
Phosphatidylglycerol synthase (n-C14:1) | Glycerol-3-phosphate + CDP-1,2-ditetradec-7-enoylglycerol <=> CMP + Phosphatidylglycerophosphate ditetradec-7-enoyl | cytosol | 2.7.8.5 | (smc02159 or smc00601) or ((smc02159 or smc00601)) | -
phosphatidylglycerol phosphate phosphatase (n-C14:1) | H2O + Phosphatidylglycerophosphate ditetradec-7-enoyl => H+ + Phosphate + Phosphatidylglycerol ditetradec-7-enoyl | cytosol | 3.1.3.27 | smc04406 or (smc04406) | -
Phosphatidylserine syntase (n-C14:1) | L-Serine + CDP-1,2-ditetradec-7-enoylglycerol => H+ + CMP + phosphatidylserine ditetradec-7-enoyl | cytosol | 2.7.8.8 | smc00552 or (smc00552 or (Annotated_BL225C.CDS.4598)) | -
Phosphatidylserine decarboxylase (n-C14:1) | 2 H+ + phosphatidylserine ditetradec-7-enoyl <=> CO2 + phosphatidylethanolamine ditetradec-7-enoyl | cytosol | 4.1.1.65 | smc00551 or (smc00551) | -
Lysophospholipase L1 (2-acylglycerophosphotidate, n-C14:1) (periplasm) | H2O + 1-tetradec-7-enoyl-sn-glycerol 3-phosphate => tetradecenoate + H+ + Glycerol-3-phosphate | cytosol | 3.1.1.5 | (smc04041 or smc02818) or ((smc04041 or smc02818)) | -
glycerol-3-phosphate acyltransferase (C16:0) | Glycerol-3-phosphate + Palmitoyl-ACP => ACP + 1-hexadecanoyl-sn-glycerol 3-phosphate | cytosol | 2.3.1.15 | (smc01362 and smc01784) or ((smc01362 and smc01784)) | -
1-hexadecanoyl-sn-glycerol 3-phosphate O-acyltransferase (n-C16:0) | 1-hexadecanoyl-sn-glycerol 3-phosphate + Palmitoyl-ACP => ACP + 1,2-dihexadecanoyl-sn-glycerol 3-phosphate | cytosol | 2.3.1.51 | (smc02158 or smc01116) or ((smc02158 or smc01116)) | -
diacylglycerol kinase (n-C16:0) | ATP + 1,2-Diacyl-sn-glycerol dihexadecanoyl <=> ADP + 1,2-dihexadecanoyl-sn-glycerol 3-phosphate | cytosol | 2.7.1.107 | smc04213 or smc04213 | -
CDP-diacylglycerol synthetase (n-C16:0) | CTP + 1,2-dihexadecanoyl-sn-glycerol 3-phosphate <=> PPi + CDP-1,2-dihexadecanoylglycerol | cytosol | 2.7.7.41 | (smc02157 or smc02096) or ((smc02157 or smc02096)) | -
Phosphatidylglycerol synthase (n-C16:0) | Glycerol-3-phosphate + CDP-1,2-dihexadecanoylglycerol <=> CMP + Phosphatidylglycerophosphate dihexadecanoyl | cytosol | 2.7.8.5 | (smc02159 or smc00601) or ((smc02159 or smc00601)) | -
phosphatidylglycerol phosphate phosphatase (n-C16:0) | H2O + Phosphatidylglycerophosphate dihexadecanoyl => H+ + Phosphate + Phosphatidylglycerol dihexadecanoyl | cytosol | 3.1.3.27 | smc04406 or (smc04406) | -
Phosphatidylserine syntase (n-C16:0) | L-Serine + CDP-1,2-dihexadecanoylglycerol => H+ + CMP + phosphatidylserine dihexadecanoyl | cytosol | 2.7.8.8 | smc00552 or (smc00552 or (Annotated_BL225C.CDS.4598)) | -
Phosphatidylserine decarboxylase (n-C16:0) | 2 H+ + phosphatidylserine dihexadecanoyl <=> CO2 + phosphatidylethanolamine dihexadecanoyl | cytosol | 4.1.1.65 | smc00551 or (smc00551) | -
Lysophospholipase L1 (2-acylglycerophosphotidate, n-C16:0) (periplasm) | H2O + 1-hexadecanoyl-sn-glycerol 3-phosphate <=> H+ + Glycerol-3-phosphate + Palmitate | cytosol | 3.1.1.5 | (smc04041 or smc02818) or ((smc04041 or smc02818)) | -
glycerol-3-phosphate acyltransferase (C16:1) | Glycerol-3-phosphate + Hexadecenoyl-ACP => ACP + 1-hexadec-9-enoyl-sn-glycerol 3-phosphate | cytosol | 2.3.1.15 | (smc01362 and smc01784) or ((smc01362 and smc01784)) | -
1-hexadec-7-enoyl-sn-glycerol 3-phosphate O-acyltransferase (n-C16:1) | 1-hexadec-9-enoyl-sn-glycerol 3-phosphate + Hexadecenoyl-ACP => ACP + 1,2-dihexadec-9-enoyl-sn-glycerol 3-phosphate | cytosol | 2.3.1.51 | (smc02158 or smc01116) or ((smc02158 or smc01116)) | -
diacylglycerol kinase (n-C16:1) | ATP + 1,2-Diacyl-sn-glycerol dihexadec-9-enoyl <=> ADP + 1,2-dihexadec-9-enoyl-sn-glycerol 3-phosphate | cytosol | 2.7.1.107 | smc04213 or smc04213 | -
CDP-diacylglycerol synthetase (n-C16:1) | CTP + 1,2-dihexadec-9-enoyl-sn-glycerol 3-phosphate <=> PPi + CDP-1,2-dihexadec-9-enoylglycerol | cytosol | 2.7.7.41 | (smc02157 or smc02096) or ((smc02157 or smc02096)) | -
Phosphatidylglycerol synthase (n-C16:1) | Glycerol-3-phosphate + CDP-1,2-dihexadec-9-enoylglycerol <=> CMP + Phosphatidylglycerophosphate dihexadec-9-enoyl | cytosol | 2.7.8.5 | (smc02159 or smc00601) or ((smc02159 or smc00601)) | -
phosphatidylglycerol phosphate phosphatase (n-C16:1) | H2O + Phosphatidylglycerophosphate dihexadec-9-enoyl => H+ + Phosphate + Phosphatidylglycerol dihexadec-9-enoyl | cytosol | 3.1.3.27 | smc04406 or (smc04406) | -
Phosphatidylserine syntase (n-C16:1) | L-Serine + CDP-1,2-dihexadec-9-enoylglycerol => H+ + CMP + phosphatidylserine dihexadec-9-enoyl | cytosol | 2.7.8.8 | smc00552 or (smc00552 or (Annotated_BL225C.CDS.4598)) | -
Phosphatidylserine decarboxylase (n-C16:1) | 2 H+ + phosphatidylserine dihexadec-9-enoyl <=> CO2 + phosphatidylethanolamine dihexadec-9enoyl | cytosol | 4.1.1.65 | smc00551 or (smc00551) | -
Lysophospholipase L1 (2-acylglycerophosphotidate, n-C16:1) (periplasm) | H2O + 1-hexadec-9-enoyl-sn-glycerol 3-phosphate <=> H+ + Glycerol-3-phosphate + hexadecenoate | cytosol | 3.1.1.5 | (smc04041 or smc02818) or ((smc04041 or smc02818)) | -
glycerol-3-phosphate acyltransferase (C18:0) | Glycerol-3-phosphate + Octadecanoyl-ACP => ACP + 1-octadecanoyl-sn-glycerol 3-phosphate | cytosol | 2.3.1.15 | (smc01362 and smc01784) or ((smc01362 and smc01784)) | -
Lysophospholipase L1 (2-acylglycerophosphotidate, n-C18:0) (periplasm) | H2O + 1-octadecanoyl-sn-glycerol 3-phosphate <=> H+ + Glycerol-3-phosphate + ocdca | cytosol | 3.1.1.5 | (smc04041 or smc02818) or ((smc04041 or smc02818)) | -
glycerol-3-phosphate dehydrogenase (menaquinone-8) | Glycerol-3-phosphate + Menaquinone 8 => Glycerone-phosphate + Menaquinol 8 | cytosol | 1.1.99.5 | smc02520 or (smc02520) | -
Lysophospholipase L2 (2-acylglycerophosphotidate, n-C12:0) | H2O + 2-dodecanoyl-sn-glycerol 3-phosphate <=> H+ + Glycerol-3-phosphate + ddca | cytosol | 3.1.1.5 | (smc04041 or smc02818) or ((smc04041 or smc02818)) | -
Lysophospholipase L2 (2-acylglycerophosphotidate, n-C14:0) | H2O + 2-tetradecanoyl-sn-glycerol 3-phosphate <=> H+ + Glycerol-3-phosphate + Myristic acid | cytosol | 3.1.1.5 | (smc04041 or smc02818) or ((smc04041 or smc02818)) | -
Lysophospholipase L2 (2-acylglycerophosphotidate, n-C16:0) | H2O + 2-hexadecanoyl-sn-glycerol 3-phosphate <=> H+ + Glycerol-3-phosphate + Palmitate | cytosol | 3.1.1.5 | (smc04041 or smc02818) or ((smc04041 or smc02818)) | -
Lysophospholipase L2 (2-acylglycerophosphotidate, n-C16:1) | H2O + 2-hexadec-9-enoyl-sn-glycerol 3-phosphate <=> H+ + Glycerol-3-phosphate + hexadecenoate | cytosol | 3.1.1.5 | (smc04041 or smc02818) or ((smc04041 or smc02818)) | -
Lysophospholipase L2 (2-acylglycerophosphotidate, n-C18:0) | H2O + 2-octadecanoyl-sn-glycerol 3-phosphate <=> H+ + Glycerol-3-phosphate + ocdca | cytosol | 3.1.1.5 | (smc04041 or smc02818) or ((smc04041 or smc02818)) | -
Lysophospholipase L2 (2-acylglycerophosphotidate, n-C18:1) | H2O + 2-octadec-11-enoyl-sn-glycerol 3-phosphate <=> H+ + Glycerol-3-phosphate + octadecenoate | cytosol | 3.1.1.5 | (smc04041 or smc02818) or ((smc04041 or smc02818)) | -
palmitoyl-glycerol-3-phosphate O-acyltransferase | Glycerol-3-phosphate + Palmitoyl-CoA => CoA + 1-hexadecanoyl-sn-glycerol 3-phosphate | cytosol | 2.3.1.15 | (smc01362 and smc01784) or ((smc01362 and smc01784)) | -
palmitoyl-1-acylglycerol-3-phosphate O-acyltransferase | Palmitoyl-CoA + 1-hexadecanoyl-sn-glycerol 3-phosphate => CoA + 1,2-dihexadecanoyl-sn-glycerol 3-phosphate | cytosol | 2.3.1.51 | (smc02158 or smc01116) or ((smc02158 or smc01116)) | -
myristoyl-glycerol-3-phosphate O-acyltransferase | Glycerol-3-phosphate + Myristoyl-CoA => CoA + 1-tetradecanoyl-sn-glycerol 3-phosphate | cytosol | 2.3.1.15 | (smc01362 and smc01784) or ((smc01362 and smc01784)) | -
myristoyl-1-acylglycerol-3-phosphate O-acyltransferase | Myristoyl-CoA + 1-tetradecanoyl-sn-glycerol 3-phosphate => CoA + 1,2-ditetradecanoyl-sn-glycerol 3-phosphate | cytosol | 2.3.1.51 | (smc02158 or smc01116) or ((smc02158 or smc01116)) | -
Lysophospholipase L1 (2-acylglycerophosphoethanolamine, n-C18:1) (periplasm) | H2O + L-2-Lysophosphatidylethanolamine <=> H+ + Glycerophosphoethanolamine + octadecenoate | cytosol | 3.1.1.5 | (smc04041 or smc02818) or ((smc04041 or smc02818)) | -
Lysophospholipase L1 (2-acylglycerophosphoethanolamine, n-C12:0) (periplasm) | H2O + 1-Acyl-sn-glycero-3-phosphoethanolamine dodecanoyl <=> H+ + Glycerophosphoethanolamine + ddca | cytosol | 3.1.1.5 | (smc04041 or smc02818) or ((smc04041 or smc02818)) | -
Lysophospholipase L1 (2-acylglycerophosphoethanolamine, n-C14:0) (periplasm) | H2O + 1-Acyl-sn-glycero-3-phosphoethanolamine tetradecanoyl <=> H+ + Glycerophosphoethanolamine + Myristic acid | cytosol | 3.1.1.5 | (smc04041 or smc02818) or ((smc04041 or smc02818)) | -
Lysophospholipase L1 (2-acylglycerophosphoethanolamine, n-C14:1) (periplasm) | H2O + 1-Acyl-sn-glycero-3-phosphoethanolamine tetradec-7-enoyl <=> tetradecenoate + H+ + Glycerophosphoethanolamine | cytosol | 3.1.1.5 | (smc04041 or smc02818) or ((smc04041 or smc02818)) | -
Lysophospholipase L1 (2-acylglycerophosphoethanolamine, n-C16:0) (periplasm) | H2O + 1-Acyl-sn-glycero-3-phosphoethanolamine hexadecanoyl <=> H+ + Palmitate + Glycerophosphoethanolamine | cytosol | 3.1.1.5 | (smc04041 or smc02818) or ((smc04041 or smc02818)) | -
Lysophospholipase L1 (2-acylglycerophosphoglycerol, n-C16:0) (periplasm) | H2O + 1-Acyl-sn-glycero-3-phosphoglycerol hexadecanoyl <=> H+ + Palmitate + Glycerophosphoglycerol | cytosol | 3.1.1.5 | (smc04041 or smc02818) or ((smc04041 or smc02818)) | -
Lysophospholipase L2 (2-acylglycerophosphoethanolamine, n-C16:0) | H2O + 2-Acyl-sn-glycero-3-phosphoethanolamine (n-C16:0) <=> H+ + Palmitate + Glycerophosphoethanolamine | cytosol | 3.1.1.5 | (smc04041 or smc02818) or ((smc04041 or smc02818)) | -
Lysophospholipase L2 (2-acylglycerophosphoglycerol, n-C16:0) | H2O + 2-Acyl-sn-glycero-3-phosphoglycerol hexadecanoyl <=> H+ + Palmitate + Glycerophosphoglycerol | cytosol | 3.1.1.5 | (smc04041 or smc02818) or ((smc04041 or smc02818)) | -
Glycerophosphodiester phosphodiesterase (Glycerophosphoglycerol) | H2O + Glycerophosphoglycerol => Glycerol-3-phosphate + Glycerol | cytosol | 3.1.4.46 | (smc00620 or smc02104 or smc03129 or smc02646) or ((smc00620 or smc02104 or smc03129 or smc02646)) | -
Lysophospholipase L1 (2-acylglycerophosphoglycerol, n-C12:0) (periplasm) | H2O + 1-Acyl-sn-glycero-3-phosphoglycerol dodecanoyl <=> H+ + Glycerophosphoglycerol + ddca | cytosol | 3.1.1.5 | (smc04041 or smc02818) or ((smc04041 or smc02818)) | -
Lysophospholipase L2 (2-acylglycerophosphoethanolamine, n-C12:0) | H2O + 2-Acyl-sn-glycero-3-phosphoethanolamine dodecanoyl <=> H+ + Glycerophosphoethanolamine + ddca | cytosol | 3.1.1.5 | (smc04041 or smc02818) or ((smc04041 or smc02818)) | -
Lysophospholipase L1 (2-acylglycerophosphoethanolamine, n-C16:1) (periplasm) | H2O + 1-Acyl-sn-glycero-3-phosphoethanolamine hexadec-9-enoyl <=> H+ + Glycerophosphoethanolamine + hexadecenoate | cytosol | 3.1.1.5 | (smc04041 or smc02818) or ((smc04041 or smc02818)) | -
Lysophospholipase L2 (2-acylglycerophosphoethanolamine, n-C14:0) | H2O + 2-Acyl-sn-glycero-3-phosphoethanolamine tetradecanoyl <=> H+ + Glycerophosphoethanolamine + Myristic acid | cytosol | 3.1.1.5 | (smc04041 or smc02818) or ((smc04041 or smc02818)) | -
Lysophospholipase L2 (2-acylglycerophosphoethanolamine, n-C16:1) | H2O + 2-Acyl-sn-glycero-3-phosphoethanolamine hexadec-9-enoyl <=> H+ + Glycerophosphoethanolamine + hexadecenoate | cytosol | 3.1.1.5 | (smc04041 or smc02818) or ((smc04041 or smc02818)) | -
Lysophospholipase L2 (2-acylglycerophosphoethanolamine, n-C18:0) | H2O + 2-Acyl-sn-glycero-3-phosphoethanolamine (n-C18:0) <=> H+ + Glycerophosphoethanolamine + ocdca | cytosol | 3.1.1.5 | (smc04041 or smc02818) or ((smc04041 or smc02818)) | -
Lysophospholipase L2 (2-acylglycerophosphoethanolamine, n-C18:1) | H2O + 2-Acyl-sn-glycero-3-phosphoethanolamine octadec-11-enoyl <=> H+ + Glycerophosphoethanolamine + octadecenoate | cytosol | 3.1.1.5 | (smc04041 or smc02818) or ((smc04041 or smc02818)) | -
Lysophospholipase L1 (2-acylglycerophosphoglycerol, n-C18:1) (periplasm) | H2O + 1-Acyl-sn-glycero-3-phosphoglycerol octadec-11-enoyl <=> H+ + octadecenoate + Glycerophosphoglycerol | cytosol | 3.1.1.5 | (smc04041 or smc02818) or ((smc04041 or smc02818)) | -
Lysophospholipase L1 (2-acylglycerophosphoglycerol, n-C14:0) (periplasm) | H2O + 1-Acyl-sn-glycero-3-phosphoglycerol tetradecanoyl <=> H+ + Myristic acid + Glycerophosphoglycerol | cytosol | 3.1.1.5 | (smc04041 or smc02818) or ((smc04041 or smc02818)) | -
Lysophospholipase L1 (2-acylglycerophosphoglycerol, n-C14:1) (periplasm) | H2O + 1-Acyl-sn-glycero-3-phosphoglycerol tetradec-7-enoyl <=> tetradecenoate + H+ + Glycerophosphoglycerol | cytosol | 3.1.1.5 | (smc04041 or smc02818) or ((smc04041 or smc02818)) | -
Lysophospholipase L1 (2-acylglycerophosphoglycerol, n-C16:1) (periplasm) | H2O + 1-Acyl-sn-glycero-3-phosphoglycerol hexadec-9-enoyl <=> H+ + Glycerophosphoglycerol + hexadecenoate | cytosol | 3.1.1.5 | (smc04041 or smc02818) or ((smc04041 or smc02818)) | -
Lysophospholipase L1 (2-acylglycerophosphoglycerol, n-C18:0) (periplasm) | H2O + 1-Acyl-sn-glycero-3-phosphoglycerol octadecanoyl <=> H+ + Glycerophosphoglycerol + ocdca | cytosol | 3.1.1.5 | (smc04041 or smc02818) or ((smc04041 or smc02818)) | -
Lysophospholipase L2 (2-acylglycerophosphoglycerol, n-C18:0) | H2O + 2-Acyl-sn-glycero-3-phosphoglycerol octadecanoyl <=> H+ + Glycerophosphoglycerol + ocdca | cytosol | 3.1.1.5 | (smc04041 or smc02818) or ((smc04041 or smc02818)) | -
Lysophospholipase L2 (2-acylglycerophosphoglycerol, n-C12:0) | H2O + 2-Acyl-sn-glycero-3-phosphoglycerol dodecanoyl <=> H+ + Glycerophosphoglycerol + ddca | cytosol | 3.1.1.5 | (smc04041 or smc02818) or ((smc04041 or smc02818)) | -
Lysophospholipase L2 (2-acylglycerophosphoglycerol, n-C14:0) | H2O + 2-Acyl-sn-glycero-3-phosphoglycerol tetradecanoyl <=> H+ + Myristic acid + Glycerophosphoglycerol | cytosol | 3.1.1.5 | (smc04041 or smc02818) or ((smc04041 or smc02818)) | -
Lysophospholipase L2 (2-acylglycerophosphoglycerol, n-C16:1) | H2O + 2-Acyl-sn-glycero-3-phosphoglycerol hexadec-9-enoyl <=> H+ + Glycerophosphoglycerol + hexadecenoate | cytosol | 3.1.1.5 | (smc04041 or smc02818) or ((smc04041 or smc02818)) | -
Lysophospholipase L2 (2-acylglycerophosphoglycerol, n-C18:1) | H2O + 2-Acyl-sn-glycero-3-phosphoglycerol octadec-11-enoyl <=> H+ + octadecenoate + Glycerophosphoglycerol | cytosol | 3.1.1.5 | (smc04041 or smc02818) or ((smc04041 or smc02818)) | -
fatty-acid--CoA ligase (octadecenoate) | CoA + H+ + ATP + octadecenoate => PPi + AMP + Octadecenoyl-CoA | cytosol | - | (smc00592 or smc02162 or smc00965 or smc00261) or ((smc00592 or smc02162 or smc00965 or smc00261)) | -
fatty-acid--CoA ligase (hexadecenoate), peroxisomal | CoA + H+ + ATP + hexadecenoate => PPi + AMP + Hexadecenoyl-CoA | cytosol | - | (smc00592 or smc02162 or smc00965 or smc00261) or ((smc00592 or smc02162 or smc00965 or smc00261)) | -
stearoyl-1-acylglycerol-3-phosphate O-acyltransferase | 1-octadecanoyl-sn-glycerol 3-phosphate + strcoa => CoA + 1,2-dioctadecanoyl-sn-glycerol 3-phosphate | cytosol | 2.3.1.51 | (smc02158 or smc01116) or ((smc02158 or smc01116)) | -
3-oxoacyl-[acyl-carrier-protein] reductase (n-C16:1) | NADPH + H+ + 3-oxo-cis-palm-9-eoyl-[acyl-carrier protein] <=> NADP + (R)-3-hydroxy-cis-palm-9-eoyl-[acyl-carrier protein] | cytosol | 1.1.1.100 | Annotated_BL225C.CDS.11561 | -
3-hydroxyacyl-[acyl-carrier-protein] dehydratase (n-C16:1) | (R)-3-hydroxy-cis-palm-9-eoyl-[acyl-carrier protein] <=> H2O + cpdNFIM1 | cytosol | - | Annotated_BL225C.CDS.11561 | -
5-methyl-3-oxo-hexanoyl-ACP:NADP+ oxidoreductase | NADPH + H+ + 5-methyl-3-oxo-hexanoyl-ACP <=> NADP + 5-methyl-3-hydroxy-hexanoyl-ACP | cytosol | 1.1.1.0 | (smc02522 or smc00778 or smc00264 or Annotated_BL225C.CDS.12239 or Annotated_BL225C.CDS.11895 or Annotated_BL225C.CDS.11781 or smc02037 or smc00372 or smc01157 or smc00136 or smc01571 or smc00572 or smc04391 or smc02041 or Annotated_BL225C.CDS.13631 or Annotated_BL225C.CDS.11763 or Annotated_BL225C.CDS.13170 or smc01991 or Annotated_BL225C.CDS.11895 or smc00268 or smc00880) or ((smc02522 or smc00778 or smc00264 or smc02037 or smc00372 or smc01157 or smc00136 or smc01571 or smc00572 or smc04391 or smc02041 or smc01991 or smc00268 or smc00880) or (Annotated_BL225C.CDS.10952 or Annotated_BL225C.CDS.11645 or Annotated_BL225C.CDS.3958)) | -
5-methyl-3-hydroxy-hexanoyl-ACP hydro-lyase | 5-methyl-3-hydroxy-hexanoyl-ACP <=> H2O + 5-methyl-trans-hex-2-enoyl-ACP | cytosol | 4.2.1.0 | (smc02092 or smc04277) or (smc02092 or smc04277) | -
5-methyl-trans-hex-2-enoyl-ACP:NADP+ oxidoreductase (A-specific) | NADPH + H+ + 5-methyl-trans-hex-2-enoyl-ACP => NADP + 5-methyl-hexanoyl-ACP | cytosol | 1.3.1.0 | Annotated_BL225C.CDS.12904 | -
5-methyl-trans-hex-2-enoyl-ACP:NAD+ oxidoreductase (A-specific) | NADH + H+ + 5-methyl-trans-hex-2-enoyl-ACP => NAD + 5-methyl-hexanoyl-ACP | cytosol | 1.3.1.0 | (smc00005 or smc00326) or ((smc00005 or smc00326) or (Annotated_BL225C.CDS.11282)) | -
4-methyl-3-oxo-hexanoyl-ACP:NADP+ oxidoreductase | NADPH + H+ + 4-methyl-3-oxo-hexanoyl-ACP <=> NADP + 4-methyl-3-hydroxy-hexanoyl-ACP | cytosol | 1.1.1.0 | (smc02522 or smc00778 or smc00264 or Annotated_BL225C.CDS.12239 or Annotated_BL225C.CDS.11895 or Annotated_BL225C.CDS.11781 or smc02037 or smc00372 or smc01157 or smc00136 or smc01571 or smc00572 or smc04391 or smc02041 or Annotated_BL225C.CDS.13631 or Annotated_BL225C.CDS.11763 or Annotated_BL225C.CDS.13170 or smc01991 or Annotated_BL225C.CDS.11895 or smc00268 or smc00880) or ((smc02522 or smc00778 or smc00264 or smc02037 or smc00372 or smc01157 or smc00136 or smc01571 or smc00572 or smc04391 or smc02041 or smc01991 or smc00268 or smc00880) or (Annotated_BL225C.CDS.10952 or Annotated_BL225C.CDS.11645 or Annotated_BL225C.CDS.3958)) | -
4-methyl-3-hydroxy-hexanoyl-ACP hydro-lyase | 4-methyl-3-hydroxy-hexanoyl-ACP <=> H2O + 4-methyl-trans-hex-2-enoyl-ACP | cytosol | 4.2.1.0 | (smc02092 or smc04277) or (smc02092 or smc04277) | -
4-methyl-trans-hex-2-enoyl-ACP:NADP+ oxidoreductase (A-specific) | NADPH + H+ + 4-methyl-trans-hex-2-enoyl-ACP => NADP + 4-methyl-hexanoyl-ACP | cytosol | 1.3.1.0 | Annotated_BL225C.CDS.12904 | -
4-methyl-trans-hex-2-enoyl-ACP:NAD+ oxidoreductase (A-specific) | NADH + H+ + 4-methyl-trans-hex-2-enoyl-ACP => NAD + 4-methyl-hexanoyl-ACP | cytosol | 1.3.1.0 | (smc00005 or smc00326) or ((smc00005 or smc00326) or (Annotated_BL225C.CDS.11282)) | -
Nod factor sulfotransferase | 3-phosphoadenylylsulfate + cpdNFIM7 <=> cpdNodF + Adenosine 3-5-bisphosphate | cytosol | - | Annotated_BL225C.CDS.11557 | -
Adenosine 3',5'-bisphosphate 3'(2')-phosphohydrolase | H2O + Adenosine 3-5-bisphosphate => H+ + Phosphate + AMP | cytosol | 3.1.3.7 | (Annotated_BL225C.CDS.12659 or smc01952) or ((smc01952)) | -
citrate hydro-lyase | Citrate <=> Isocitrate | cytosol | 4.2.1.3 | smc03846 or (smc03846) | -
rhizobactin 1021 core synthase | Citrate + 2 cpdRHBC2 <=> 2 H2O + cpdRHBC3 | cytosol | - | Annotated_BL225C.CDS.10884 and Annotated_BL225C.CDS.10887 | -
aldehyde dehydrogenase (aminoacetaldehyde, NAD) | NAD + H2O + Aminoacetaldehyde => NADH + 2 H+ + Glycine | cytosol | - | (Annotated_BL225C.CDS.11514 or Annotated_BL225C.CDS.11056) or ((Annotated_BL225C.CDS.4108 or Annotated_BL225C.CDS.4109)) | -
Ferredoxin:NADP+ oxidoreductase | NADP + H+ + Reducedferredoxin <=> NADPH + Oxidizedferredoxin | cytosol | 1.18.1.2 | (smc02122 or Annotated_BL225C.CDS.11532) or ((smc02122)) | -
Glycolate oxidase | Ubiquinone-8 + Glycolate <=> Glyoxalate + Ubiquinol-8 | cytosol | - | (smc00926 and smc00832 and smc00833) or ((smc00926 and smc00832 and smc00833)) | -
aldehyde dehydrogenase (glyoxylate, NAD) | NAD + H2O + Glyoxalate <=> NADH + 2 H+ + Oxalate | cytosol | - | (Annotated_BL225C.CDS.11514 or Annotated_BL225C.CDS.11056) or ((Annotated_BL225C.CDS.4108 or Annotated_BL225C.CDS.4109)) | -
Glycolate oxidase | Glycolate + 2-Demethylmenaquinone 8 => Glyoxalate + 2-Demethylmenaquinol 8 | cytosol | - | (smc00926 and smc00832 and smc00833) or ((smc00926 and smc00832 and smc00833)) | -
LPS heptose kinase I (LPS core synthesis) | ATP + heptosyl-heptosyl-kdo2-lipidA => ADP + phospho-heptosyl-heptosyl-kdo2-lipidA | cytosol | - | unknown gene | -
heptosyltransferase III (LPS core synthesis) | ADP-L-glycero-D-manno-heptose + phospho-heptosyl-heptosyl-kdo2-lipidA => ADP + heptosyl-phospho-heptosyl-heptosyl-kdo2-lipidA | cytosol | - | unknown gene | -
LPS heptose kinase II (LPS core synthesis) | ATP + heptosyl-phospho-heptosyl-heptosyl-kdo2-lipidA => ADP + phospho-heptosyl-phospho-heptosyl-heptosyl-kdo2-lipidA | cytosol | - | unknown gene | -
3-deoxy-D-manno-octulosonic acid transferase III (LPS core biosynthesis) | CMP-KDO + phospho-heptosyl-phospho-heptosyl-heptosyl-kdo2-lipidA => CMP + kdo-phospho-heptosyl-phospho-heptosyl-heptosyl-kdo2-lipidA | cytosol | - | unknown gene | -
rhamnosyltransferase I (LPS core biosynthesis) | dTDP-rhamnose + kdo-phospho-heptosyl-phospho-heptosyl-heptosyl-kdo2-lipidA => dTDP + inner core oligosaccharide lipid A | cytosol | - | unknown gene | -
NAD kinase (dTTP) | NAD + TTP <=> NADP + dTDP | cytosol | 2.7.1.23 | smc01331 or (smc01331) | -
glucosyltransferase I (LPS core synthesis) | UDP-glucose + inner core oligosaccharide lipid A => UDP + glucosyl-inner core oligosaccharide lipid A | cytosol | - | (smc01222 or smc01221 or smc01220) or (smc01222 or smc01221 or smc01220) | -
galactosyltransferase I (LPS core synthesis) | UDP-glucose + glucosyl-inner core oligosaccharide lipid A => UDP + galactosyl-glucosyl-inner core oligosaccharide lipid A | cytosol | - | unknown gene | -
glucosyltransferase II (LPS core synthesis) | UDP-glucose + galactosyl-glucosyl-inner core oligosaccharide lipid A => UDP + glucosyl-galactosyl-glucosyl-inner core oligosaccharide lipid A | cytosol | - | (smc01222 or smc01221 or smc01220) or (smc01222 or smc01221 or smc01220) | -
glucosyltransferase III (LPS core synthesis) | UDP-glucose + glucosyl-galactosyl-glucosyl-inner core oligosaccharide lipid A => UDP + glucosyl-glucosyl-galactosyl-glucosyl-inner core oligosaccharide lipid A | cytosol | - | (smc01222 or smc01221 or smc01220) or (smc01222 or smc01221 or smc01220) | -
heptosyltransferase IV (LPS core synthesis) | ADP-L-glycero-D-manno-heptose + glucosyl-glucosyl-galactosyl-glucosyl-inner core oligosaccharide lipid A => core oligosaccharide lipid A + ADP | cytosol | - | unknown gene | -
Lysophospholipase L1 (2-acylglycerophosphoethanolamine, n-C18:0) (periplasm) | H2O + H+ + L-2-Lysophosphatidylethanolamine => Glycerophosphoethanolamine + ocdca | cytosol | 3.1.1.5 | (smc04041 or smc02818) or ((smc04041 or smc02818)) | -
Lysophospholipase L2 (2-acylglycerophosphotidate, n-C14:1) | H2O + 2-tetradec-7-enoyl-sn-glycerol 3-phosphate => tetradecenoate + H+ + Glycerol-3-phosphate | cytosol | 3.1.1.5 | (smc04041 or smc02818) or ((smc04041 or smc02818)) | -
Lysophospholipase L2 (2-acylglycerophosphoethanolamine, n-C14:1) | H2O + 2-Acyl-sn-glycero-3-phosphoethanolamine tetradec-7-enoyl => tetradecenoate + H+ + Glycerophosphoethanolamine | cytosol | 3.1.1.5 | (smc04041 or smc02818) or ((smc04041 or smc02818)) | -
Lysophospholipase L2 (2-acylglycerophosphoglycerol, n-C14:1) | H2O + 2-Acyl-sn-glycero-3-phosphoglycerol tetradec-7-enoyl => tetradecenoate + H+ + Glycerophosphoglycerol | cytosol | 3.1.1.5 | (smc04041 or smc02818) or ((smc04041 or smc02818)) | -
NADH dehydrogenase (demethylmenaquinone-8 & 0 protons) | NADH + H+ + 2-Demethylmenaquinone 8 => NAD + 2-Demethylmenaquinol 8 | cytosol | 1.6.5.2, 1.6.5.3 | (smc04452 or Annotated_BL225C.CDS.12248) or ((smc04452)) | -
Sulfate adenyltransferase | H2O + ATP + GTP + Sulfate <=> PPi + Phosphate + GDP + APS | cytosol | - | ((smc00091 or Annotated_BL225C.CDS.12661) and (Annotated_BL225C.CDS.12660 or smc00090)) or (((smc00091) and (smc00090)) or ((Annotated_BL225C.CDS.11562) and (Annotated_BL225C.CDS.11563))) | -
APSPTi | APS + trdrd => AMP + Sulfite + trdox | cytosol | 1.8.4.10 | (smc00092 and smc00092) or ((smc00092 and smc00092)) | -
peptide-methionine:thioredoxin-disulfide S-oxidoreductase | H2O + trdox + Peptide-L-methionine <=> trdrd + Peptide-L-methionine (R)-S-oxide | cytosol | 1.8.4.12 | (smc00117 or smc01724 or Annotated_BL225C.CDS.10660) or ((smc00117 or smc01724)) | -
cysteine synthase (Thiosulfate) | O-Acetyl-L-serine + H2S2O3 + trdrd => Acetate + Sulfite + L-Cysteine + trdox | cytosol | 2.5.1.47, 2.5.1.49 | (smc00421 or smc01174) or ((smc00421 or smc01174)) | -
hydrogen peroxide reductase (thioredoxin) | H2O2 + trdrd => 2 H2O + trdox | cytosol | 1.11.1.- | Annotated_BL225C.CDS.10775 | -
uricase | H2O + O2 + Urate => H2O2 + CO2 + Allantoin | cytosol | 1.7.3.3 | (smc04388 or smc01534) or (smc04388 or smc01534) | -
guanylate kinase (GMP:dATP) | GMP + dATP <=> GDP + dADP | cytosol | - | (smc00577 or Annotated_BL225C.CDS.12553) or ((smc00577)) | -
alpha-N-arabinofuranosidase | 2 H2O + Arabinan => 3 L-Arabinose | cytosol | 3.2.1.55 | Annotated_BL225C.CDS.12350 | -
4-amino-5-hydroxymethyl-2-methylpyrimidine synthetase | H2O + AIR <=> 2 H+ + Phosphate + 0.5 O2 + Glycolaldehyde + Toxopyrimidine | cytosol | - | Annotated_BL225C.CDS.13414 | -
adenylate kinase (Inorganic triphosphate) | H+ + AMP + Triphosphate <=> PPi + ADP | cytosol | - | smc01288 or (smc01288) | -
S-adenosylmethione:2-demethylmenaquinone methyltransferase | S-Adenosyl-L-methionine + 2-Demethylmenaquinone 8 => H+ + S-Adenosyl-homocysteine + Menaquinone 8 | cytosol | - | smc01155 or (smc01155) | -
dihydroorotic acid (menaquinone-8) | S-Dihydroorotate + Menaquinone 8 => Orotate + Menaquinol 8 | cytosol | 1.3.3.1 | smc02245 or (smc02245) | -
Glycolate oxidase | Glycolate + Menaquinone 8 => Glyoxalate + Menaquinol 8 | cytosol | - | (smc00926 and smc00832 and smc00833) or ((smc00926 and smc00832 and smc00833)) | -
NADH dehydrogenase (menaquinone-8 & 0 protons) | NADH + H+ + Menaquinone 8 => NAD + Menaquinol 8 | cytosol | 1.6.5.3 | (smc04452 or Annotated_BL225C.CDS.12248) or ((smc04452)) | -
Precorrin 3A + Oxygen <=> Precorrin 3B | 0.5 O2 + Precorrin 3A <=> Precorrin 3B | cytosol | - | smc03193 or (smc03193) | -
Nitrogen:(NAD) oxidoreductase (N2O-forming) | NADH + Nitrous oxide => NAD + H2O + N2 | cytosol | 1.7.99.6 | Annotated_BL225C.CDS.11653 | -
protein synthesis reaction | 4.2 ATP + 19930 GTP + 228 L-Tyrosyl-tRNA(Tyr) + 1197 L-Alanyl-tRNA + 730 L-Arginyl-tRNA + 93 L-Cysteinyl-tRNA(Cys) + 843 Glycyl-tRNA(Gly) + 210 L-Histidyl-tRNA(His) + 546 L-Isoleucyl-tRNA(Ile) + 1015 L-Leucyl-tRNA + 319 L-Lysyl-tRNA + 213 L-Methionyl-tRNA + 393 L-Phenylalanyl-tRNA(Phe) + 501 L-Prolyl-tRNA(Pro) + 578 L-Seryl-tRNA(Ser) + 513 L-Threonyl-tRNA(Thr) + 138 L-Tryptophanyl-tRNA(Trp) + 755 L-Valyl-tRNA(Val) + 30 N-Formylmethionyl-tRNA + 529 L-Aspartyl-tRNA(Asp) + 582 L-Glutamyl-tRNA-Glu + 289 Gln-tRNA(Gln) + 263 Asn-tRNA(Asn) => 228 tRNA(Tyr) + 1197 tRNA(Ala) + 730 tRNA(Arg) + 263 tRNA(Asn) + 529 tRNA(Asp) + 93 tRNA(Cys) + 289 tRNA(Gln) + 582 tRNA-Glu + 843 tRNA(Gly) + 210 tRNA(His) + 546 tRNA(Ile) + 1015 tRNA(Leu) + 319 tRNA(Lys) + 243 tRNA(Met) + 393 tRNA(Phe) + 501 tRNA(Pro) + 578 tRNA(Ser) + 513 tRNA(Thr) + 138 tRNA(Trp) + 755 tRNA(Val) + Protein + 9964 H2O + 19934.2 Phosphate + 4.2 ADP + 19930 GDP | cytosol | - | (smc00323 and smc00335 and smc00363 and smc00364 and smc01152 and smc04434 and smc00565 and smc00567 and smc00568 and smc01803 and smc01804 and smc01369 and smc01321 and smc01320 and smc01319 and smc01318 and smc01314 and smc01313 and smc01310 and smc01309 and smc01308 and smc01307 and smc01306 and smc01305 and smc01304 and smc01303 and smc01302 and smc01301 and smc01300 and smc01299 and smc01298 and smc01297 and smc01296 and smc01295 and smc01294 and smc01293 and smc01292 and smc01291 and smc01290 and smc01287 and smc01286 and smc01283 and smc02101 and smc00485 and smc04320 and smc02692 and smc00704 and smc03990 and smc04003 and smc03934 and smc03770 and smc03772 and smc03859 and smc03863 and smc03881 and (smc02676 or smc02675 or smc03222) and (smc02668 or smc02462 or smc03220) and (smc02669 or smc02535 or smc03221)) or (smc00323 and smc00335 and smc00363 and smc00364 and smc01152 and unknown gene and smc00565 and smc00567 and smc00568 and smc01803 and smc01804 and smc01369 and smc01321 and smc01320 and smc01319 and smc01318 and smc01314 and smc01313 and smc01310 and smc01309 and smc01308 and smc01307 and smc01306 and smc01305 and smc01304 and smc01303 and smc01302 and smc01301 and smc01300 and smc01299 and smc01298 and smc01297 and smc01296 and smc01295 and smc01294 and smc01293 and smc01292 and smc01291 and smc01290 and smc01287 and smc01286 and smc01283 and smc02101 and smc00485 and smc04320 and smc02692 and smc00704 and smc03990 and smc04003 and smc03934 and smc03770 and smc03772 and smc03859 and smc03863 and smc03881 and unknown genes) | -
2-octaprenyl-6-methoxyphenol hydroxylase | O2 + 2-Octaprenyl-6-methoxyphenol => H2O + 2-Octaprenyl-6-methoxy-1,4-benzoquinone | cytosol | - | (smc03804 or smc00316) or ((smc03804 or smc00316)) | -
aminopeptidase | H2O + gly-pro-L => H+ + Glycine + L-Proline | cytosol | - | (smc02825 or Annotated_BL225C.CDS.11821 or smc02370 or (Annotated_BL225C.CDS.12275 or smc00298) or smc00585) or ((smc02825 or smc02370 or (smc00298) or smc00585)) | -
aminopeptidase | H2O + Ala-Leu => L-Alanine + L-Leucine | cytosol | 3.4.13.18 | (smc02825 or Annotated_BL225C.CDS.11821 or smc02370 or (Annotated_BL225C.CDS.12275 or smc00298) or smc00585) or ((smc02825 or smc02370 or (smc00298) or smc00585)) | -
Spermidine synthase | Putrescine + S-Adenosyl-L-methionine => Spermidine + CO2 + 5-Methylthioadenosine | cytosol | - | unknown gene | -
RNA transcription | 100 H2O + 121.91 ATP + 21.91 UTP + 28.09 GTP + 28.09 CTP => RNA + 100 PPi + 100 H+ + 100 Phosphate + 100 ADP | cytosol | - | smc02700 and smc01563 and smc01720 and unknown gene and smc01285 and unknown gene and smc03861 and smc00659 and smc01316 and unknown gene and smc02652 and smc01317 and smc02912 | -
5,6-dimethylbenzimidazole synthase | O2 + FMNH2 <=> H2O + D-Erythrose4-phosphate + Dimethylbenzimidazole | cytosol | - | smc00166 or smc00166 | -
Glucosyltransferase | UDP-glucose + alpha-D-Galactosyl-diphosphoundecaprenol <=> UDP + cpdEPSi2 | cytosol | - | Annotated_BL225C.CDS.12318 | -
Glucosyltransferase | UDP-glucose + cpdEPSi2 <=> UDP + cpdEPSi3 | cytosol | - | Annotated_BL225C.CDS.12319 | -
Acetyltransferase | Acetyl-CoA + cpdEPSi3 <=> CoA + cpdEPSi4 | cytosol | - | Annotated_BL225C.CDS.12332 | -
Glucosyltransferase | UDP-glucose + cpdEPSi4 <=> UDP + cpdEPSi5 | cytosol | - | Annotated_BL225C.CDS.12317 | -
Glucosyltransferase | UDP-glucose + cpdEPSi5 <=> UDP + cpdEPSi6 | cytosol | - | Annotated_BL225C.CDS.12316 | -
Glucosyltransferase | UDP-glucose + cpdEPSi6 <=> UDP + cpdEPSi7 | cytosol | - | Annotated_BL225C.CDS.12327 | -
Glucosyltransferase | UDP-glucose + cpdEPSi7 <=> UDP + cpdEPSi8 | cytosol | - | Annotated_BL225C.CDS.12325 | -
Succinyltransferase | Succinyl-CoA + cpdEPSi8 <=> UDP + cpdEPSi9 | cytosol | - | Annotated_BL225C.CDS.12321 | -
Glucosyltransferase | UDP-glucose + cpdEPSi9 <=> UDP + cpdEPSi10 | cytosol | - | unknown gene | -
Pyruvyltransferase | H2O + Phosphoenolpyruvate + cpdEPSi10 <=> H+ + Phosphate + cpdEPSi11 | cytosol | - | Annotated_BL225C.CDS.12326 | -
Galactosamine kinase | ATP + D-Chondrosamine => ADP + D-Galactosamine 6-phosphate | cytosol | - | Annotated_BL225C.CDS.12667 | -
Malonyl-CoA synthetase | CoA + ATP + Malonate => PPi + AMP + Malonyl-CoA | cytosol | - | Annotated_BL225C.CDS.11016 | -
b-ketoacyl synthetase (n-C14:0) | 12 NADPH + 17 H+ + Acetyl-CoA + 6 Malonyl-CoA => 7 CoA + 12 NADP + 5 H2O + 6 CO2 + Myristic acid | cytosol | - | (smc00327 or smc00574 or smc01785 or smc04273) or (smc00327 or smc00574 or smc01785 or smc04273) | -
b-ketoacyl synthetase (n-C18:1) | 15 NADPH + 22 H+ + Acetyl-CoA + 8 Malonyl-CoA => 9 CoA + 15 NADP + 7 H2O + 8 CO2 + octadecenoate | cytosol | - | (smc00327 or smc00574 or smc01785 or smc04273) or (smc00327 or smc00574 or smc01785 or smc04273) | -
N-acetylglucosaminyltransferase, disaccharide | 2 UDP-N-acetylglucosamine <=> 2 UDP + cpdNFIM2 | cytosol | - | Annotated_BL225C.CDS.11571 | -
N-acetylglucosaminyltransferase, trisaccharide | UDP-N-acetylglucosamine + cpdNFIM2 <=> UDP + cpdNFIM3 | cytosol | - | Annotated_BL225C.CDS.11571 | -
N-acetylglucosaminyltransferase, tetrasaccharide | UDP-N-acetylglucosamine + cpdNFIM3 <=> UDP + cpdNFIM4 | cytosol | - | Annotated_BL225C.CDS.11571 | -
phosphonoacetaldehyde dehydrogenase | NAD + H2O + Phosphonoacetaldehyde <=> NADH + H+ + Fosfonet | cytosol | - | Annotated_BL225C.CDS.12419 | -
N,N,N-trimethylamine,NADPH:oxygen oxidoreductase | NADPH + H+ + O2 + (CH3)3N <=> NADP + H2O + (CH3)3NO | cytosol | - | smc04149 or smc04149 | -
1,3-diaminopropane monooxygenase | NADPH + O2 + 1,3-Propanediamine <=> NADP + H2O + cpdRHBC1 | cytosol | - | Annotated_BL225C.CDS.10886 | -
N4-hydroxy-1-aminopropane O-acetyltransferase | Acetyl-CoA + cpdRHBC1 <=> CoA + cpdRHBC2 | cytosol | - | Annotated_BL225C.CDS.10885 | -
(S)-2-methylbutanoyl-CoA:oxygen 2,3-oxidoreductase | O2 + 2 2-Methylbutyryl-CoA => 2 H2O + 2 Tiglyl-CoA | cytosol | 1.3.99.2 | (Annotated_BL225C.CDS.11782 or smc01639 or Annotated_BL225C.CDS.11177) or ((smc01639)) | -
(S)-2-methylbutanoyl-CoA:acceptor 2,3-oxidoreductase | FADH2 + Tiglyl-CoA => FAD + 2-Methylbutyryl-CoA | cytosol | 1.3.99.12 | Annotated_BL225C.CDS.13489 | -
biotin-carboxyl-carrier-protein:carbon-dioxide ligase (ADP-forming) | Holo-[carboxylase] + ATP + H2CO3 <=> H+ + Phosphate + ADP + Carboxybiotin-carboxyl-carrier protein | cytosol | 6.3.4.14 | (smc01345 and smc01344) or ((smc01345 and smc01344)) | -
Acetyl-CoA:carbon-dioxide ligase (ADP-forming) | Acetyl-CoA + Carboxybiotin-carboxyl-carrier protein => Holo-[carboxylase] + Malonyl-CoA | cytosol | 6.4.1.2 | (smc02764 and smc00690) or ((smc02764 and smc00690)) | -